De Novo Triacylglycerol Biosynthesis TG(22:0/22:1(13Z)/18:2(9Z,12Z)) (SMP0019774, PW020649)

Organism: Homo sapiens
Category: Metabolic

Summary
A triglyceride (TG, triacylglycerol, TAG, or triacylglyceride) is an ester derived from glycerol and three fatty acids. Triglycerides are the main constituents of body fat in humans and other animals, as well as vegetable fat. They are also present in the blood to enable the bidirectional transference of adipose fat and blood glucose from the liver, and are a major component of human skin oils. (Wikipedia) De novo biosynthesis of triglycerides is also known as the phosphatidic acid pathway, and it is mainly associated with the liver and adipose tissue. All membrane-localized enzymes are coloured dark green in the image. First, dihydroxyacetone phosphate (or glycerone phosphate) from glycolysis is used by the cytosolic enzyme glycerol-3-phosphate dehydrogenase [NAD(+)] to synthesize sn-glycerol 3-phosphate. Second, the mitochondrial outer membrane enzyme glycerol-3-phosphate acyltransferase esterifies an acyl-group to the sn-1 position of sn-glycerol 3-phosphate to form 1-acyl-sn-glycerol 3-phosphate (lysophosphatidic acid or LPA). The next three steps are localized to the endoplasmic reticulum membrane. The enzyme 1-acyl-sn-glycerol-3-phosphate acyltransferase converts LPA into phosphatidic acid (1,2-diacyl-sn-glycerol 3-phosphate) by esterifying an acyl-group to the sn-2 position of the glycerol backbone. Next, magnesium-dependent phosphatidate phosphatase catalyzes the conversion of phosphatidic acid into diacylglycerol. Last, the enzyme diacylglycerol O-acyltransferase synthesizes triacylglycerol from diacylglycerol and a fatty acyl-CoA.

Reactions
1. NADH + Dihydroxyacetone phosphate + Hydrogen Ion => NAD + Glycerol 3-phosphate; catalyst: Glycerol-3-phosphate dehydrogenase [NAD(+)], cytoplasmic (GPD1)
2. Docosanoyl-CoA + Glycerol 3-phosphate => Coenzyme A + LPA(22:0/0:0); catalyst: Glycerol-3-phosphate acyltransferase 1, mitochondrial (GPAM)
3. LPA(22:0/0:0) + Erucoyl-CoA => Coenzyme A + PA(22:0/22:1(13Z)); catalyst: 1-acyl-sn-glycerol-3-phosphate acyltransferase alpha (AGPAT1)
4. Water + PA(22:0/22:1(13Z)) => DG(22:0/22:1(13Z)/0:0) + Phosphate; catalyst: Phosphatidate phosphatase LPIN1 (LPIN1)
5. Linoleoyl-CoA + DG(22:0/22:1(13Z)/0:0) => Coenzyme A + TG(22:0/22:1(13Z)/18:2(9Z,12Z)); catalyst: Diacylglycerol O-acyltransferase 1 (DGAT1)

Linked pathways
Glycolysis via Dihydroxyacetone phosphate

Proteins
Glycerol-3-phosphate acyltransferase 1, mitochondrial (GPAM, Q9HCL2); Glycerol-3-phosphate dehydrogenase [NAD(+)], cytoplasmic (GPD1, P21695); 1-acyl-sn-glycerol-3-phosphate acyltransferase alpha (AGPAT1, Q99943); Diacylglycerol O-acyltransferase 1 (DGAT1, O75907); Phosphatidate phosphatase LPIN1 (LPIN1, Q14693)

Metabolites
Coenzyme A; DG(22:0/22:1(13Z)/0:0); Dihydroxyacetone phosphate; Docosanoyl-CoA; Erucoyl-CoA; Glycerol 3-phosphate; Hydrogen Ion; LPA(22:0/0:0); Linoleoyl-CoA; NAD; NADH; PA(22:0/22:1(13Z)); Phosphate; TG(22:0/22:1(13Z)/18:2(9Z,12Z)); Water

References
PMID 18238778, PMID 21873652, PMID 16214399, PMID 8944226, PMID 24549054, PMID 7772607, PMID 14702039, PMID 17974005